One subsystem of GCA_000018045.1 (dienerlab/2026_strain_course), a genome-scale metabolic model of an organism or community that the file does not name: 8 reactions and 1 gene.

1. chitobiose N-acetylglucosaminohydrolase, EC 3.2.1.52
   H2O + Chitobiose => 2 N-Acetyl-D-glucosamine  (cytosol)
   Genes: CP000822_1_1616
   KEGG R00022, R06141; MetaNetX MNXR95628

2. beta-D-Galactosyl-1,4-beta-D-glucosylceramide N-acetylhexosaminohydrolase, EC 3.2.1.52
   H2O + GA2 => LacCer + N-Acetyl-D-chondrosamine  (cytosol)
   Genes: CP000822_1_1616
   KEGG R03492, R06001; MetaNetX MNXR108207

3. Trihexosylceramide N-acetylhexosaminohydrolase, EC 3.2.1.52
   H2O + Globoside => N-Acetyl-D-chondrosamine + Trihexosylceramide  (cytosol)
   Genes: CP000822_1_1616
   KEGG R04184, R05963; MetaNetX MNXR108717

4. N-Acetyl-D-galactosaminyl-(N-acetylneuraminyl)-D-galactosyl-D- glucosylceramide N-acetylhexosaminohydrolase, EC 3.2.1.52
   H2O + GM2 => N-Acetyl-D-chondrosamine + GM3  (cytosol)
   Genes: CP000822_1_1616
   KEGG R04586, R06004; MetaNetX MNXR108983

5. chitobiose N-acetylglucosaminohydrolase, EC 3.2.1.52
   H2O + Chitobiose => 2 N-Acetyl-beta-D-glucosamine  (cytosol)
   Genes: CP000822_1_1616

6. beta-D-Galactosyl-1,4-beta-D-glucosylceramide N-acetylhexosaminohydrolase, EC 3.2.1.52
   H2O + GA2 => LacCer + N-Acetyl-beta-D-galactosamine  (cytosol)
   Genes: CP000822_1_1616

7. Trihexosylceramide N-acetylhexosaminohydrolase, EC 3.2.1.52
   H2O + Globoside => Trihexosylceramide + N-Acetyl-beta-D-galactosamine  (cytosol)
   Genes: CP000822_1_1616

8. N-Acetyl-D-galactosaminyl-(N-acetylneuraminyl)-D-galactosyl-D- glucosylceramide N-acetylhexosaminohydrolase, EC 3.2.1.52
   H2O + GM2 => GM3 + N-Acetyl-beta-D-galactosamine  (cytosol)
   Genes: CP000822_1_1616

Subsystem: chitin degradation II (Vibrio)